Glutamate metabolism in an organism or community that the file does not name
Subsystem of 17522 (SBRG/Pseudomonas_putida_GEMs), a genome-scale metabolic model of an organism or community that the file does not name. It holds 5 reactions and 8 genes.
The model file names no subsystems; reactions are grouped by the subsystem or pathway that their identifiers have in BiGG, VMH, KEGG or MetaCyc, so a group may be only a fragment of its pathway.

reaction | equation | compartment | EC | gene rule | PMID
glutaminase | L-Glutamine + H2O => L-Glutamate + Ammonium | compartment p | 3.5.1.2 | PP_2453 | -
glutamine synthetase | ATP + L-Glutamate + Ammonium => ADP + L-Glutamine + H+ + Phosphate | cytosol | 6.3.1.2 | PP_5046 | -
glutamyl tRNA Gln amidotransferase | ATP + L-Glutamine + L-Glutamyl-tRNA(Gln) + H2O => ADP + L-Glutaminyl-tRNA(Gln) + L-Glutamate + H+ + Phosphate | cytosol | 6.3.5.7 | PP_0930 and PP_0931 and PP_0932 | -
glutamate dehydrogenase NADP | L-Glutamate + H2O + NADP+ <=> 2-Oxoglutarate + H+ + NADPH + Ammonium | cytosol | 1.4.1.4 | PP_0675 | -
glutamate synthase NADPH | 2-Oxoglutarate + L-Glutamine + H+ + NADPH => 2 L-Glutamate + NADP+ | cytosol | 1.4.1.13 | PP_5075 and PP_5076 | -